Lipopolysaccharide biosynthesis in Enterococcus faecium LCT EF90
Subsystem of AGORA2 Enterococcus faecium LCT EF90, a genome-scale metabolic model of Enterococcus faecium LCT EF90, version 2.01. It holds 3 reactions and 5 genes.

- hydrogenphosphate + Sucrose ⇌ D-Fructose + D-Glucose 1-phosphate in the cytosol. Glucosyltransferase IV, reversible (EC 2.4.1.-), encoded by WP_002335326.1 or W75_RS0112060.
- CTP + 3-Deoxy-D-manno-2-octulosonate → CMP-3-deoxy-D-manno-octulosonate + Diphosphate in the cytosol. 3-deoxy-manno-octulosonate cytidylyltransferase (EC 2.7.7.38), encoded by WP_002335768.1 or W75_RS0108080.
- dTDP-4-dehydro-6-deoxy-L-mannose(2-) + proton + Nicotinamide adenine dinucleotide phosphate - reduced ⇌ dTDP-L-rhamnose + Nicotinamide adenine dinucleotide phosphate in the cytosol. dTDP-4-dehydrorhamnose reductase, reversible (EC 1.1.1.133), encoded by W75_RS0111255 or W75_RS0111255.